A KEGG organism pathway
Organism: Campylobacter coli RM5611 (Prokaryotes > Bacteria > Campylobacterota > Campylobacter)
The steps and any description are KEGG's general ones. This genome's genes are matched to them by orthology.

## Reactions
* UDP-N-acetyl-alpha-D-glucosamine => UDP-N-acetyl-3-(1-carboxyvinyl)-D-glucosamine. Phosphoenolpyruvate + UDP-N-acetyl-alpha-D-glucosamine <=> UDP-N-acetyl-3-(1-carboxyvinyl)-D-glucosamine + Orthophosphate (R00660, EC 2.5.1.7). Catalysed by UDP-N-acetylglucosamine 1-carboxyvinyltransferase: YSU_04440.
* UDP-N-acetyl-3-(1-carboxyvinyl)-D-glucosamine => UDP-N-acetylmuramate. UDP-N-acetylmuramate + NAD+ <=> UDP-N-acetyl-3-(1-carboxyvinyl)-D-glucosamine + NADH + H+ (R03191, EC 1.3.1.98). Catalysed by UDP-N-acetylmuramate dehydrogenase: murB (YSU_08500).
* UDP-N-acetylmuramate => UDP-N-acetylmuramoyl-L-alanine. ATP + UDP-N-acetylmuramate + L-Alanine <=> ADP + Orthophosphate + UDP-N-acetylmuramoyl-L-alanine (R03193, EC 6.3.2.8). Catalysed by UDP-N-acetylmuramate--alanine ligase: YSU_03775.
* UDP-N-acetylmuramoyl-L-alanine => UDP-N-acetylmuramoyl-L-alanyl-D-glutamate. ATP + UDP-N-acetylmuramoyl-L-alanine + D-Glutamate <=> ADP + Orthophosphate + UDP-N-acetylmuramoyl-L-alanyl-D-glutamate (R02783, EC 6.3.2.9). Catalysed by UDP-N-acetylmuramoylalanine--D-glutamate ligase: murD (YSU_06710).
* UDP-N-acetylmuramoyl-L-alanyl-gamma-D-glutamyl-L-lysine + D-Alanyl-D-alanine => UDPMurNAc(oyl-L-Ala-D-gamma-Glu-L-Lys-D-Ala-D-Ala). ATP + UDP-N-acetylmuramoyl-L-alanyl-gamma-D-glutamyl-L-lysine + D-Alanyl-D-alanine <=> ADP + Orthophosphate + UDPMurNAc(oyl-L-Ala-D-gamma-Glu-L-Lys-D-Ala-D-Ala) (R04573, EC 6.3.2.10). Catalysed by UDP-N-acetylmuramoyl-tripeptide--D-alanyl-D-alanine ligase: YSU_05080.
* UDPMurNAc(oyl-L-Ala-D-gamma-Glu-L-Lys-D-Ala-D-Ala) + di-trans,poly-cis-Undecaprenyl phosphate => MurAc(oyl-L-Ala-D-gamma-Glu-L-Lys-D-Ala-D-Ala)-diphospho-undecaprenol. UDPMurNAc(oyl-L-Ala-D-gamma-Glu-L-Lys-D-Ala-D-Ala) + di-trans,poly-cis-Undecaprenyl phosphate <=> UMP + MurAc(oyl-L-Ala-D-gamma-Glu-L-Lys-D-Ala-D-Ala)-diphospho-undecaprenol (R05629, EC 2.7.8.13). Catalysed by phospho-N-acetylmuramoyl-pentapeptide-transferase: YSU_06705.
* MurAc(oyl-L-Ala-D-gamma-Glu-L-Lys-D-Ala-D-Ala)-diphospho-undecaprenol => Undecaprenyl-diphospho-N-acetylmuramoyl-(N-acetylglucosamine)-L-alanyl-gamma-D-glutamyl-L-lysyl-D-alanyl-D-alanine. MurAc(oyl-L-Ala-D-gamma-Glu-L-Lys-D-Ala-D-Ala)-diphospho-undecaprenol + UDP-N-acetyl-alpha-D-glucosamine <=> Undecaprenyl-diphospho-N-acetylmuramoyl-(N-acetylglucosamine)-L-alanyl-gamma-D-glutamyl-L-lysyl-D-alanyl-D-alanine + UDP (R05662, EC 2.4.1.227). Catalysed by UDP-N-acetylglucosamine--N-acetylmuramyl-(pentapeptide) pyrophosphoryl-undecaprenol N-acetylglucosamine transferase: YSU_03855.
* UDP-N-acetylmuramoyl-L-alanyl-D-glutamate => UDP-N-acetylmuramoyl-L-alanyl-gamma-D-glutamyl-meso-2,6-diaminopimelate. ATP + UDP-N-acetylmuramoyl-L-alanyl-D-glutamate + meso-2,6-Diaminoheptanedioate <=> ADP + Orthophosphate + UDP-N-acetylmuramoyl-L-alanyl-gamma-D-glutamyl-meso-2,6-diaminopimelate (R02788, EC 6.3.2.13). Catalysed by UDP-N-acetylmuramoyl-L-alanyl-D-glutamate--2,6-diaminopimelate ligase: YSU_00580.
* UDP-N-acetylmuramoyl-L-alanyl-gamma-D-glutamyl-meso-2,6-diaminopimelate + D-Alanyl-D-alanine => UDP-N-acetylmuramoyl-L-alanyl-D-glutamyl-6-carboxy-L-lysyl-D-alanyl-D-alanine. ATP + UDP-N-acetylmuramoyl-L-alanyl-gamma-D-glutamyl-meso-2,6-diaminopimelate + D-Alanyl-D-alanine <=> ADP + Orthophosphate + UDP-N-acetylmuramoyl-L-alanyl-D-glutamyl-6-carboxy-L-lysyl-D-alanyl-D-alanine (R04617, EC 6.3.2.10). Catalysed by UDP-N-acetylmuramoyl-tripeptide--D-alanyl-D-alanine ligase: YSU_05080.
* UDP-N-acetylmuramoyl-L-alanyl-D-glutamyl-6-carboxy-L-lysyl-D-alanyl-D-alanine + di-trans,poly-cis-Undecaprenyl phosphate => Undecaprenyl-diphospho-N-acetylmuramoyl-L-alanyl-D-glutamyl-meso-2,6-diaminopimeloyl-D-alanyl-D-alanine. UDP-N-acetylmuramoyl-L-alanyl-D-glutamyl-6-carboxy-L-lysyl-D-alanyl-D-alanine + di-trans,poly-cis-Undecaprenyl phosphate <=> UMP + Undecaprenyl-diphospho-N-acetylmuramoyl-L-alanyl-D-glutamyl-meso-2,6-diaminopimeloyl-D-alanyl-D-alanine (R05630, EC 2.7.8.13). Catalysed by phospho-N-acetylmuramoyl-pentapeptide-transferase: YSU_06705.
* Undecaprenyl-diphospho-N-acetylmuramoyl-L-alanyl-D-glutamyl-meso-2,6-diaminopimeloyl-D-alanyl-D-alanine => Undecaprenyl-diphospho-N-acetylmuramoyl-(N-acetylglucosamine)-L-alanyl-D-glutamyl-meso-2,6-diaminopimeloyl-D-alanyl-D-alanine. Undecaprenyl-diphospho-N-acetylmuramoyl-L-alanyl-D-glutamyl-meso-2,6-diaminopimeloyl-D-alanyl-D-alanine + UDP-N-acetyl-alpha-D-glucosamine <=> Undecaprenyl-diphospho-N-acetylmuramoyl-(N-acetylglucosamine)-L-alanyl-D-glutamyl-meso-2,6-diaminopimeloyl-D-alanyl-D-alanine + UDP (R05032, EC 2.4.1.227). Catalysed by UDP-N-acetylglucosamine--N-acetylmuramyl-(pentapeptide) pyrophosphoryl-undecaprenol N-acetylglucosamine transferase: YSU_03855.
* UDP-N-acetyl-3-(1-carboxyvinyl)-D-glucosamine => UDP-N-acetylmuramate. UDP-N-acetylmuramate + NADP+ <=> UDP-N-acetyl-3-(1-carboxyvinyl)-D-glucosamine + NADPH + H+ (R03192, EC 1.3.1.98). Catalysed by UDP-N-acetylmuramate dehydrogenase: murB.
* D-Alanine <=> D-Alanyl-D-alanine. ATP + 2 D-Alanine <=> ADP + Orthophosphate + D-Alanyl-D-alanine (R01150, EC 6.3.2.4). Catalysed by D-alanine-D-alanine ligase: YSU_05065.
* trans,trans-Farnesyl diphosphate => di-trans,poly-cis-Undecaprenyl diphosphate. trans,trans-Farnesyl diphosphate + 8 Isopentenyl diphosphate <=> di-trans,poly-cis-Undecaprenyl diphosphate + 8 Diphosphate (R06447, EC 2.5.1.31). Catalysed by undecaprenyl diphosphate synthase: YSU_04925.
* di-trans,poly-cis-Undecaprenyl diphosphate => di-trans,poly-cis-Undecaprenyl phosphate. di-trans,poly-cis-Undecaprenyl diphosphate + H2O <=> di-trans,poly-cis-Undecaprenyl phosphate + Orthophosphate (R05627, EC 3.6.1.27). Catalysed by undecaprenyl-diphosphatase: YSU_07815.

## Other genes on the map
* YSU_06310: penicillin-binding protein [K05366; EC 2.4.99.28, 3.4.16.4]
* YSU_07825: penicillin-binding protein 1C [K05367; EC 2.4.99.28]
* YSU_05695: penicillin-binding protein 2 [K05515; EC 3.4.16.4]
* YSU_06240: penicillin-binding protein [K03587; EC 3.4.16.4]

This pathway is Peptidoglycan biosynthesis - Campylobacter coli RM5611.
KEGG pathway ccoi00550
Class: Metabolism > Glycan biosynthesis and metabolism

Peptidoglycan is a macromolecule made of long aminosugar strands cross-linked by short peptides. It forms the cell wall in bacteria surrounding the cytoplasmic membrane. The glycan strands are typically comprised of repeating N-acetylglucosamine (GlcNAc) and N-acetylmuramic acid (MurNAc) disaccharides. Each MurNAc is linked to a peptide of three to five amino acid residues. Disaccharide subunits are first assembled on the cytoplasmic side of the bacterial membrane on a polyisoprenoid anchor (lipid I and II). Polymerization of disaccharide subunits by transglycosylases and cross-linking of glycan strands by transpeptidases occur on the other side of the membrane. Bacterial cell wall biosynthesis inhibitors form a major class of antibiotics.
